One subsystem of bin_019 (David-Lee86/min-com-choc), a genome-scale metabolic model of an organism or community that the file does not name: 6 reactions and 7 genes.

reaction | equation | compartment | EC | gene rule | PMID
5-amino-1-(5-phospho-D-ribosyl)imidazole:carbon-dioxide ligase | 5-amino-1-(5-phospho-β-D-ribosyl)imidazole + ATP + hydrogencarbonate => 2 H+ + N5-carboxyaminoimidazole ribonucleotide + ADP + phosphate | cytosol | - | bin_019_contig18_16187_17251_- | -
5-carboxyamino-1-(5-phospho-D-ribosyl)imidazole carboxymutase | N5-carboxyaminoimidazole ribonucleotide => 5-amino-1-(5-phospho-D-ribosyl)imidazole-4-carboxylate | cytosol | - | bin_019_contig18_17248_17757_- | -
1-(5-Phosphoribosyl)-5-amino-4-carboxyimidazole:L-aspartate ligase | ATP + 5-amino-1-(5-phospho-D-ribosyl)imidazole-4-carboxylate + L-aspartate => H+ + ADP + phosphate + 5'-phosphoribosyl-4-(N-succinocarboxamide)-5-aminoimidazole | cytosol | - | (bin_019_contig19_42021_42752_-) or (bin_019_contig24_11172_12455_-) | -
1-(5'-Phosphoribosyl)-5-amino-4-(N-succinocarboxamide)-imidazole | 5'-phosphoribosyl-4-(N-succinocarboxamide)-5-aminoimidazole => fumarate + 5-amino-1-(5-phospho-D-ribosyl)imidazole-4-carboxamide | cytosol | - | bin_019_contig20_184519_185889_+ | -
10-Formyltetrahydrofolate:5'-phosphoribosyl-5-amino-4- | an N10-formyltetrahydrofolate + 5-amino-1-(5-phospho-D-ribosyl)imidazole-4-carboxamide => a tetrahydrofolate + 5-formamido-1-(5-phospho-D-ribosyl)-imidazole-4-carboxamide | cytosol | - | (bin_019_contig24_12475_12759_-) or (bin_019_contig26_3_614_-) | -
IMP 1,2-hydrolase (decyclizing) | 5-formamido-1-(5-phospho-D-ribosyl)-imidazole-4-carboxamide => IMP + H2O | cytosol | - | (bin_019_contig24_12475_12759_-) or (bin_019_contig26_3_614_-) | -

Genes: bin_019_contig20_184519_185889_+, bin_019_contig24_12475_12759_-, bin_019_contig26_3_614_-, bin_019_contig19_42021_42752_-, bin_019_contig24_11172_12455_-, bin_019_contig18_17248_17757_-, bin_019_contig18_16187_17251_-

Subsystem: inosine-5'-phosphate biosynthesis I